Phosphatidylethanolamine Biosynthesis PE(20:4(8Z,11Z,14Z,17Z)/16:1(9Z)) (SMP0015581, PW016453)

Organism: Homo sapiens
Category: Metabolic

Summary
Phosphatidylethanolamines (PE) are a class of phospholipids that incorporate a phosphoric acid headgroup into a diacylglycerol backbone. They are the second most abundant phospholipid in eukaryotic cell membranes, and contrary to phosphatidylcholine, it is concentrated with phosphatidylserine in the cell membrane's inner leaflet. In Homo sapiens, there exist two phosphatidylethanolamine biosynthesis pathways. In the visualization, all enzymes that are dark green in colour are membrane-localized. The first pathway synthesizes phosphatidylethanolamine from ethanolamine via the Kennedy pathway. First, the cytosol-localized enzyme choline/ethanolamine kinase catalyzes the conversion of choline into phosphocholine. Second, choline-phosphate cytidylyltransferase, localized to the endoplasmic reticulum membrane, catalyzes the conversion of phosphocholine to CDP-choline. Last, choline/ethanolaminephosphotransferase catalyzes phosphatidylcholine biosynthesis from CDP-choline. It requires either magnesium or manganese ions as cofactors. Phosphatidylethanolamine is also synthesized from phosphatidylserine at the mitochondrial inner membrane by phosphatidylserine decarboxylase. Phosphatidylserine, itself, is synthesized using a base-exchange reaction with phosphatidylcholine. This reaction is catalyzed by phosphatidylserine synthase which is located in the endoplasmic reticulum membrane.

Reactions and transport
1. PC(20:4(8Z,11Z,14Z,17Z)/16:1(9Z)) + L-Serine => PS(20:4(8Z,11Z,14Z,17Z)/16:1(9Z)) + Choline; catalysed by Phosphatidylserine synthase 1 (PTDSS1); EC 2.7.8.-
2. PS(20:4(8Z,11Z,14Z,17Z)/16:1(9Z)) => PE(20:4(8Z,11Z,14Z,17Z)/16:1(9Z)) + Carbon dioxide; catalysed by Phosphatidylserine decarboxylase proenzyme (PISD)
3. Ethanolamine + Adenosine triphosphate => Adenosine diphosphate + Hydrogen Ion + O-Phosphoethanolamine; catalysed by Choline kinase alpha (CHKA); EC 2.7.1.82
4. Cytidine triphosphate + O-Phosphoethanolamine => CDP-Ethanolamine + Pyrophosphate; catalysed by Ethanolamine-phosphate cytidylyltransferase (PCYT2); EC 2.7.7.14
5. DG(20:4(8Z,11Z,14Z,17Z)/16:1(9Z)/0:0) + CDP-Ethanolamine => Cytidine monophosphate + PE(20:4(8Z,11Z,14Z,17Z)/16:1(9Z)); catalysed by Choline/ethanolaminephosphotransferase 1 (CEPT1)

Linked pathways
Phosphatidylcholine Biosynthesis via PC(20:4(8Z,11Z,14Z,17Z)/16:1(9Z))

Proteins
Phosphatidylserine synthase 1 (PTDSS1, P48651); Phosphatidylserine decarboxylase proenzyme (PISD, Q9UG56); Ethanolamine-phosphate cytidylyltransferase (PCYT2, Q99447); Choline/ethanolaminephosphotransferase 1 (CEPT1, Q9Y6K0); Choline kinase alpha (CHKA, P35790)

Metabolites
Adenosine diphosphate; Adenosine triphosphate; CDP-Ethanolamine; Carbon dioxide; Choline; Cytidine monophosphate; Cytidine triphosphate; DG(20:4(8Z,11Z,14Z,17Z)/16:1(9Z)/0:0); Ethanolamine; Hydrogen Ion; L-Serine; O-Phosphoethanolamine; PC(20:4(8Z,11Z,14Z,17Z)/16:1(9Z)); PE(20:4(8Z,11Z,14Z,17Z)/16:1(9Z)); PS(20:4(8Z,11Z,14Z,17Z)/16:1(9Z)); Pyrophosphate

References
PMID 22791820, PMID 10893425, PMID 19915674, PMID 1618328, PMID 16554811, PMID 15489334, PMID 9083101, PMID 14702039